# Metabolic pathways - Sporomusa intestinalis JCM 13218
KEGG pathway sspr01100
Organism: Sporomusa intestinalis JCM 13218
Derived from the reference map by orthology, which does not show that the pathway is active here.
Only part of this genome's gene assignments is listed here.
Class: Pathway map

[Reactions]
- (R)-Methylmalonyl-CoA <=> Succinyl-CoA (R00833, EC 5.4.99.2). Catalysed by methylmalonyl-CoA mutase: scpA (JCM13218_07840).
- L-Methionine <=> S-Adenosyl-L-methionine. Orthophosphate + Diphosphate + S-Adenosyl-L-methionine <=> ATP + L-Methionine + H2O (R00177, EC 2.5.1.6). Catalysed by S-adenosylmethionine synthetase: metK_1 (JCM13218_11570), metK_2 (JCM13218_24230).
- 2-(Formamido)-N1-(5'-phosphoribosyl)acetamidine <=> Aminoimidazole ribotide. ATP + 2-(Formamido)-N1-(5'-phosphoribosyl)acetamidine <=> ADP + Orthophosphate + Aminoimidazole ribotide (R04208, EC 6.3.3.1). Catalysed by phosphoribosylformylglycinamidine cyclo-ligase: purM (JCM13218_15920).
- L-Glutamate <=> L-Glutamyl-tRNA(Glu). tRNA(Glu) + L-Glutamate + ATP <=> L-Glutamyl-tRNA(Glu) + Diphosphate + AMP (R05578, EC 6.1.1.24). Catalysed by nondiscriminating glutamyl-tRNA synthetase: gltX (JCM13218_04490).
- Glycine <=> Ammonia. Glycine + Tetrahydrofolate + NAD+ <=> 5,10-Methylenetetrahydrofolate + Ammonia + CO2 + NADH + H+ (R01221, EC 1.4.1.27). Catalysed by dihydrolipoyl dehydrogenase: lpdA_1 (JCM13218_10730).
- 3,4-Dihydroxy-L-phenylalanine <=> 4,5-seco-Dopa. 3,4-Dihydroxy-L-phenylalanine + Oxygen <=> 4,5-seco-Dopa (R08836, EC 1.13.11.-). Catalysed by 4,5-DOPA dioxygenase extradiol: ygiD (JCM13218_35160).
- Enzyme N6-(dihydrolipoyl)lysine <=> Enzyme N6-(lipoyl)lysine. Enzyme N6-(dihydrolipoyl)lysine + NAD+ <=> Enzyme N6-(lipoyl)lysine + NADH + H+ (R07618, EC 1.8.1.4). Catalysed by dihydrolipoyl dehydrogenase: lpdA_1.
- Nitrogen <=> Ammonia. 16 ATP + Nitrogen + 8 Reduced ferredoxin + 8 H+ + 16 H2O <=> 16 Orthophosphate + 16 ADP + 8 Oxidized ferredoxin + 2 Ammonia + Hydrogen (R05185, EC 1.18.6.1). Catalysed by nitrogenase molybdenum-iron protein alpha chain: anfD (JCM13218_38230); nitrogenase iron protein NifH: nifH_2 (JCM13218_11940).
- 7-Carboxy-7-carbaguanine <=> 7-Cyano-7-carbaguanine. 2 ATP + Ammonia + 7-Carboxy-7-carbaguanine <=> 2 AMP + 2 Diphosphate + 7-Cyano-7-carbaguanine (R09978, EC 6.3.4.20). Catalysed by 7-cyano-7-deazaguanine synthase: queC_2 (JCM13218_36140).
- 2-Dehydro-3-deoxy-D-arabino-heptonate 7-phosphate <=> 3-Dehydroquinate. 2-Dehydro-3-deoxy-D-arabino-heptonate 7-phosphate <=> 3-Dehydroquinate + Orthophosphate (R03083, EC 4.2.3.4). Catalysed by 3-dehydroquinate synthase: aroB (JCM13218_20810).
- L-Threonine <=> 2-Oxobutanoate. L-Threonine <=> 2-Oxobutanoate + Ammonia (R00996, EC 4.3.1.19). Catalysed by threonine dehydratase: ilvA_2 (JCM13218_30830).
- L-Serine <=> Pyruvate. L-Serine <=> Pyruvate + Ammonia (R00220, EC 4.3.1.19). Catalysed by threonine dehydratase: ilvA_2.
- Sulfate <=> Adenylyl sulfate. ATP + Sulfate <=> Diphosphate + Adenylyl sulfate (R00529, EC 2.7.7.4). Catalysed by sulfate adenylyltransferase subunit 2: cysD (JCM13218_20500).
- Dihydrolipoylprotein <=> Lipoylprotein. Dihydrolipoylprotein + NAD+ <=> Lipoylprotein + NADH + H+ (R03815, EC 1.8.1.4). Catalysed by dihydrolipoyl dehydrogenase: lpdA_1.
- UDP-alpha-D-galactose <=> UDP-glucose. UDP-glucose <=> UDP-alpha-D-galactose (R00291, EC 5.1.3.2). Catalysed by UDP-glucose 4-epimerase: galE_2 (JCM13218_40360).
- (2S)-2-Amino-4-{[(1R)-1-carboxy-2-(1H-imidazol-4-yl)ethyl]amino}butanoate <=> Staphylopine. Staphylopine + NADP+ + H2O <=> (2S)-2-Amino-4-{[(1R)-1-carboxy-2-(1H-imidazol-4-yl)ethyl]amino}butanoate + Pyruvate + NADPH + H+ (R12237, EC 1.5.1.52). Catalysed by staphylopine/pseudopaline/yersinopine dehydrogenase: cntM (JCM13218_43180).
- D-Ribose 5-phosphate + D-Glyceraldehyde 3-phosphate + L-Glutamine <=> Pyridoxal phosphate. D-Ribose 5-phosphate + D-Glyceraldehyde 3-phosphate + L-Glutamine <=> Pyridoxal phosphate + L-Glutamate + 3 H2O + Orthophosphate (R10089, EC 4.3.3.6). Catalysed by pyridoxal 5'-phosphate synthase pdxS subunit: pdxS (JCM13218_43600).
- 2-Oxoadipate <=> Glutaryl-CoA. 2-Oxoadipate + CoA + NAD+ <=> Glutaryl-CoA + CO2 + NADH + H+ (R01933, EC 1.2.1.-). Catalysed by dihydrolipoyl dehydrogenase: lpdA_1.
- Glycolaldehyde <=> Glycolate. Glycolaldehyde + NAD+ + H2O <=> Glycolate + NADH + H+ (R01333, EC 1.2.1.21). Catalysed by lactaldehyde dehydrogenase / glycolaldehyde dehydrogenase: aldA (JCM13218_01970).
- Methylglyoxal <=> Pyruvate. Methylglyoxal + NAD+ + H2O <=> Pyruvate + NADH + H+ (R00203, EC 1.2.1.22). Catalysed by lactaldehyde dehydrogenase / glycolaldehyde dehydrogenase: aldA.
- Pyruvate <=> Acetyl-CoA. Pyruvate + CoA + NAD+ <=> Acetyl-CoA + CO2 + NADH + H+ (R00209, EC 1.2.1.104). Catalysed by dihydrolipoyl dehydrogenase: lpdA_1.
- D-Alanine <=> D-Alanyl-D-alanine. ATP + 2 D-Alanine <=> ADP + Orthophosphate + D-Alanyl-D-alanine (R01150, EC 6.3.2.4). Catalysed by D-alanine-D-alanine ligase: ddlA (JCM13218_44590).
- 2-Oxoglutarate <=> Succinyl-CoA. 2-Oxoglutarate + CoA + NAD+ <=> Succinyl-CoA + CO2 + NADH + H+ (R08549, EC 1.2.1.105). Catalysed by dihydrolipoyl dehydrogenase: lpdA_1.
- L-Phenylalanine <=> 2-Phenylacetamide. L-Phenylalanine + Oxygen <=> 2-Phenylacetamide + CO2 (R00698, EC 1.11.1.21). Catalysed by catalase-peroxidase: katG (JCM13218_36690).
- 4-Coumaryl alcohol <=> p-Hydroxyphenyl lignin (R04007, EC 1.11.1.21). Catalysed by catalase-peroxidase: katG.
- Coniferyl alcohol <=> Guaiacyl lignin (R02596, EC 1.11.1.21). Catalysed by catalase-peroxidase: katG.
- Sinapyl alcohol <=> Syringyl lignin (R03919, EC 1.11.1.21). Catalysed by catalase-peroxidase: katG.
- Menaquinone <=> Menaquinol. Menaquinone + H+ + NADH <=> Menaquinol + NAD+ (R02964, EC 1.6.5.2). Catalysed by NAD(P)H dehydrogenase (quinone): wrbA (JCM13218_02790).
- 3-Hydroxyanthranilate <=> Cinnavalininate. 2 3-Hydroxyanthranilate + 4 Oxygen <=> Cinnavalininate + 2 Superoxide + 2 Hydrogen peroxide + 2 H+ (R02670, EC 1.11.1.21). Catalysed by catalase-peroxidase: katG.
- Urea <=> HCO3-. Urea + 2 H2O <=> HCO3- + 2 Ammonia (R13420, EC 3.5.1.5). Catalysed by urease subunit alpha: ureC (JCM13218_35740).
- (S)-Lactaldehyde <=> (S)-Lactate. (S)-Lactaldehyde + NAD+ + H2O <=> (S)-Lactate + NADH + H+ (R01446, EC 1.2.1.22). Catalysed by lactaldehyde dehydrogenase / glycolaldehyde dehydrogenase: aldA.
- Phylloquinone <=> Phylloquinol. Phylloquinone + NADH + H+ <=> Phylloquinol + NAD+ (R03816, EC 1.6.5.2). Catalysed by NAD(P)H dehydrogenase (quinone): wrbA.
- L-Glutamyl-tRNA(Gln) <=> L-Glutamate. ATP + L-Glutamate + tRNA(Gln) <=> AMP + Diphosphate + L-Glutamyl-tRNA(Gln) (R03651, EC 6.1.1.24). Catalysed by nondiscriminating glutamyl-tRNA synthetase: gltX.
